Pantothenate and CoA biosynthesis - Bifidobacterium animalis subsp. lactis DSM 10140
KEGG pathway blt00770
Organism: Bifidobacterium animalis subsp. lactis DSM 10140 (Prokaryotes > Bacteria > Actinomycetota > Bifidobacterium)
Projected from a reference pathway through KEGG orthologs, so not all of it need apply to this organism.
Class: Metabolism > Metabolism of cofactors and vitamins

Coenzyme A biosynthesis, pantothenate => CoA (module M00120, partly present):
Step 1: Pantothenate => D-4'-Phosphopantothenate. ATP + Pantothenate <=> ADP + D-4'-Phosphopantothenate (R03018, EC 2.7.1.33). Catalysed by type III pantothenate kinase: Balat_0557.
Step 2: D-4'-Phosphopantothenate => (R)-4'-Phosphopantothenoyl-L-cysteine. Reaction R04230 or R04231. No gene is listed for this step.
Step 3: (R)-4'-Phosphopantothenoyl-L-cysteine => Pantetheine 4'-phosphate. Reaction R03269. No gene is listed for this step.
Step 4: Pantetheine 4'-phosphate <=> Dephospho-CoA. ATP + Pantetheine 4'-phosphate <=> Diphosphate + Dephospho-CoA (R03035, EC 2.7.7.3). Catalysed by pantetheine-phosphate adenylyltransferase: Balat_0281.
Step 5: Dephospho-CoA => CoA. ATP + Dephospho-CoA <=> ADP + CoA (R00130, EC 2.7.1.24). Catalysed by dephospho-CoA kinase: Balat_0987.

Further reactions:
- 2-Dehydropantoate <=> (R)-Pantoate. (R)-Pantoate + NADP+ <=> 2-Dehydropantoate + NADPH + H+ (R02472, EC 1.1.1.169). Catalysed by 2-dehydropantoate 2-reductase: Balat_1274.
- L-Valine <=> 3-Methyl-2-oxobutanoic acid. L-Valine + 2-Oxoglutarate <=> 3-Methyl-2-oxobutanoic acid + L-Glutamate (R01214, EC 2.6.1.42). Catalysed by branched-chain amino acid aminotransferase: Balat_0897.
- CoA + Apo-[acyl-carrier protein] => Acyl-carrier protein + Adenosine 3',5'-bisphosphate. CoA + Apo-[acyl-carrier protein] <=> Adenosine 3',5'-bisphosphate + Acyl-carrier protein (R01625, EC 2.7.8.7). Catalysed by holo-[acyl-carrier protein] synthase: Balat_0318.
- Pyruvate => (S)-2-Acetolactate. (S)-2-Acetolactate + CO2 <=> 2 Pyruvate (R00226, EC 2.2.1.6). Catalysed by acetolactate synthase I/II/III large subunit: Balat_0276; acetolactate synthase I/III small subunit: ilvH (Balat_0275).
- (S)-2-Acetolactate => (R)-2,3-Dihydroxy-3-methylbutanoate. (R)-2,3-Dihydroxy-3-methylbutanoate + NADP+ <=> (S)-2-Acetolactate + NADPH + H+ (R04439, EC 1.1.1.86). Catalysed by ketol-acid reductoisomerase: Balat_0148.
- (R)-2,3-Dihydroxy-3-methylbutanoate => 3-Methyl-2-oxobutanoic acid. (R)-2,3-Dihydroxy-3-methylbutanoate <=> 3-Methyl-2-oxobutanoic acid + H2O (R04441, EC 4.2.1.9). Catalysed by dihydroxy-acid dehydratase: Balat_0629.
- Pantetheine => Pantetheine 4'-phosphate. ATP + Pantetheine <=> ADP + Pantetheine 4'-phosphate (R02971, EC 2.7.1.33). Catalysed by type III pantothenate kinase: Balat_0557.
- N-((R)-Pantothenoyl)-L-cysteine => (R)-4'-Phosphopantothenoyl-L-cysteine. ATP + N-((R)-Pantothenoyl)-L-cysteine <=> ADP + (R)-4'-Phosphopantothenoyl-L-cysteine (R04391, EC 2.7.1.33). Catalysed by type III pantothenate kinase: Balat_0557.

Modules complete in this genome:
- Valine/isoleucine biosynthesis, pyruvate => valine / 2-oxobutanoate => isoleucine (M00019)
